Others in Enterococcus faecium D344SRF
Subsystem of AGORA2 Enterococcus faecium D344SRF, a genome-scale metabolic model of Enterococcus faecium D344SRF, version 2.01. It holds 3 reactions and 6 genes.

reaction | equation | compartment | EC | gene rule | PMID
TMPH: Trimetaphosphate hydrolase | H2O + Trimetaphosphate ⇌ H+ + triphosphate(5-) | cytosol | - | E6A31_RS12765 | -
TPRDPCOAS: triphosphoribosyl-dephospho-CoA synthase | ATP + Dephospho-CoA + H+ ⇌ Adenine + 2-(5-triphosphoribosyl)-3-dephospho-CoA | cytosol | - | EDAG_RS20245 or WP_002294855.1 or upp or EDAG_RS14495 | -
TRDOXOX: Peptide-methionine thioredoxin-disulfide S-oxidoreductase | H2O + Peptide-L-methionine + Oxidized thioredoxin ⇌ Peptide-L-methionine (R)-S-oxide + Reduced thioredoxin | cytosol | - | EDAG_RS12820 | -

Genes: E6A31_RS12765, EDAG_RS20245, WP_002294855.1, upp, EDAG_RS14495, EDAG_RS12820